# Cardiolipin Biosynthesis CL(i-14:0/i-13:0/i-20:0/i-17:0) (SMP0062231, PW063183)

Organism: Homo sapiens
Category: Disease

## Description
Cardiolipin (CL) is an important component of the inner mitochondrial membrane where it constitutes about 20% of the total lipid composition. It is essential for the optimal function of numerous enzymes that are involved in mitochondrial energy metabolism. (Wikipedia) Cardiolipin biosynthesis occurs mainly in the mitochondria, but there also exists an alternative synthesis route for CDP-diacylglycerol that takes place in the endoplasmic reticulum. This second route may supplement this pathway. All membrane-localized enzymes are coloured dark green in the image. First, dihydroxyacetone phosphate (or glycerone phosphate) from glycolysis is used by the cytosolic enzyme glycerol-3-phosphate dehydrogenase [NAD(+)] to synthesize sn-glycerol 3-phosphate. Second, the mitochondrial outer membrane enzyme glycerol-3-phosphate acyltransferase esterifies an acyl-group to the sn-1 position of sn-glycerol 3-phosphate to form 1-acyl-sn-glycerol 3-phosphate (lysophosphatidic acid or LPA). Third, the enzyme 1-acyl-sn-glycerol-3-phosphate acyltransferase converts LPA into phosphatidic acid (PA or 1,2-diacyl-sn-glycerol 3-phosphate) by esterifying an acyl-group to the sn-2 position of the glycerol backbone. PA is then transferred to the inner mitochondrial membrane to continue cardiolipin synthesis. Fourth, magnesium-dependent phosphatidate cytidylyltransferase catalyzes the conversion of PA into CDP-diacylglycerol. Fifth, CDP-diacylglycerol--glycerol-3-phosphate 3-phosphatidyltransferase synthesizes phosphatidylglycerophosphate (PGP). Sixth, phosphatidylglycerophosphatase and protein-tyrosine phosphatase dephosphorylates PGP to form phosphatidylglycerol (PG). Last, cardiolipin synthase catalyzes the synthesis of cardiolipin by transferring a phosphatidyl group from a second CDP-diacylglycerol to PG. It requires a divalent metal cation cofactor. Newly synthesized cardiolipins undergo remodeling, a process carried out by the enzyme tafazzin. A mutated tafazzin gene disrupts this post-synthetic remodeling and causes Barth syndrome (BTHS), an X-linked human disease (PMID: 16973164). BTHS patients seem to lack acyl specificity and consequently, many potential cardiolipin species can exist (PMID: 16226238).

## Proteins
Phosphatidate cytidylyltransferase 2 (CDS2, O95674); Cardiolipin synthase (CRLS1, Q9UJA2); CDP-diacylglycerol--glycerol-3-phosphate 3-phosphatidyltransferase, mitochondrial (PGS1, Q32NB8); Glycerol-3-phosphate acyltransferase 1, mitochondrial (GPAM, Q9HCL2); Glycerol-3-phosphate dehydrogenase [NAD(+)], cytoplasmic (GPD1, P21695); Phosphatidylglycerophosphatase and protein-tyrosine phosphatase 1 (PTPMT1, Q8WUK0); 1-acyl-sn-glycerol-3-phosphate acyltransferase epsilon (AGPAT5, Q9NUQ2)

## Metabolites
CDP-DG(i-14:0/i-13:0); CDP-DG(i-20:0/i-17:0); CL(i-14:0/i-13:0/i-20:0/i-17:0); Coenzyme A; Cytidine monophosphate; Cytidine triphosphate; Dihydroxyacetone phosphate; Glycerol 3-phosphate; Hydrogen Ion; Isotetradecanoyl-CoA; Isotridecanoyl-CoA; LPA(i-14:0/0:0); NAD; NADH; PA(i-14:0/i-13:0); PG(i-14:0/i-13:0); PGP(i-14:0/i-13:0); Phosphate; Pyrophosphate; Water

## Steps
1. NADH + Dihydroxyacetone phosphate + Hydrogen Ion => NAD + Glycerol 3-phosphate; enzyme: Glycerol-3-phosphate dehydrogenase [NAD(+)], cytoplasmic (GPD1)
2. Isotetradecanoyl-CoA + Glycerol 3-phosphate => Coenzyme A + LPA(i-14:0/0:0); enzyme: Glycerol-3-phosphate acyltransferase 1, mitochondrial (GPAM)
3. LPA(i-14:0/0:0) + Isotridecanoyl-CoA => PA(i-14:0/i-13:0) + Coenzyme A; enzyme: 1-acyl-sn-glycerol-3-phosphate acyltransferase epsilon (AGPAT5)
4. PA(i-14:0/i-13:0) + Cytidine triphosphate => CDP-DG(i-14:0/i-13:0) + Pyrophosphate; enzyme: Phosphatidate cytidylyltransferase 2 (CDS2); EC 2.7.7.41
5. CDP-DG(i-14:0/i-13:0) + Glycerol 3-phosphate => Cytidine monophosphate + PGP(i-14:0/i-13:0); enzyme: CDP-diacylglycerol--glycerol-3-phosphate 3-phosphatidyltransferase, mitochondrial (PGS1); EC 2.7.8.5
6. Water + PGP(i-14:0/i-13:0) => PG(i-14:0/i-13:0) + Phosphate; enzyme: Phosphatidylglycerophosphatase and protein-tyrosine phosphatase 1 (PTPMT1)
7. PG(i-14:0/i-13:0) + CDP-DG(i-20:0/i-17:0) => Cytidine monophosphate + CL(i-14:0/i-13:0/i-20:0/i-17:0); enzyme: Cardiolipin synthase (CRLS1)

## Linked pathways
Glycolysis via Dihydroxyacetone phosphate

## References
PMID 16678169, PMID 21173190, PMID 22409430, PMID 18238778, PMID 16460752, PMID 24549054, PMID 7772607, PMID 14702039, PMID 17974005